One subsystem of JX_bin_6_pep (JianfengLiu1/Biohydrogen_GEMs_iMeta), a genome-scale metabolic model of an organism or community that the file does not name: 7 reactions and 7 genes.
The model file names no subsystems; reactions are grouped by the subsystem or pathway that their identifiers have in BiGG, VMH, KEGG or MetaCyc, so a group may be only a fragment of its pathway.

1. 6PHBG_2
   Cellobiose 6 phosphate C12H21O14P + H2O => D-Glucose 6-phosphate + D-Glucose + 2 H+  (cytosol)
   Genes: JX_bin_6_GM000892 or JX_bin_6_GM001191

2. Maltose 6  phosphate glucosidase, EC 3.2.1.122
   H2O + Maltose 6'-phosphate <=> D-Glucose 6-phosphate + D-Glucose  (cytosol)

3. Beta-glucosidase, EC 3.2.1.21, 3.2.1.74
   Cellobiose + H2O <=> 2 D-Glucose  (cytosol)
   Genes: JX_bin_6_GM000622 or JX_bin_6_GM001470

4. Alpha glucosidase, EC 3.2.1.20
   H2O + Maltose => 2 D-Glucose  (cytosol)
   Genes: JX_bin_6_GM000386

5. Maltose phosphorylase, EC 2.4.1.8
   Maltose + Phosphate => Beta D Glucose 1 phosphate + D-Glucose  (cytosol)

6. PGMT_2
   Beta D Glucose 1 phosphate => D-Glucose 6-phosphate  (cytosol)
   Genes: JX_bin_6_GM000327

7. MNXR86162
   Maltose + Phosphate => H2O + Maltose 6'-phosphate  (cytosol)
   Genes: JX_bin_6_GM001411

Subsystem: Starch and sucrose metabolism